One subsystem of myb71_corrected (jotech/gapseq), a genome-scale metabolic model of an organism or community that the file does not name: 3 reactions and 2 genes.
The model file names no subsystems; reactions are grouped by the subsystem or pathway that their identifiers have in BiGG, VMH, KEGG or MetaCyc, so a group may be only a fragment of its pathway.

reaction | equation | compartment | EC | gene rule | PMID
fluorene NADH oxygen oxidoreductase | NADH + O2 + H+ + Fluorene => H2O + NAD + 9-Fluorenol | cytosol_0 | 1.14.-.-, 1.14.12.-, 1.14.12.12 | fig|6666666.289771.peg.5078 | -
rxn03921 | H2O + NAD + 1-Hydroxy-2-naphthaldehyde <=> NADH + 2 H+ + 1-Hydroxy-2-naphthoate | cytosol_0 | 1.2.1.- | fig|6666666.289771.peg.4602 | -
2 formylbenzoate NAD plus oxidoreductase | H2O + NAD + o-Formylbenzoic acid <=> NADH + 2 H+ + Phthalate | cytosol_0 | 1.2.1.78 | fig|6666666.289771.peg.4602 | -

Subsystem: Polycyclic aromatic hydrocarbon degradation